One subsystem of Path2Models BMID000000141108, a genome-scale metabolic model of Aspergillus oryzae (strain ATCC 42149 / RIB 40): 20 reactions and 12 genes.
The model assigns no subsystems; reactions are grouped by the KEGG pathway of their KEGG reaction, so a group may be only a fragment of its pathway. Arrows are two-way because the pipeline did not curate directions.

reaction | equation | compartment | EC | gene rule | PMID
dihydrofolate:NAD+ oxidoreductase | H(+) + NADH(2-) + folate <-> dihydrofolate(2-) + NAD(+) | intracellular | 1.5.1.3 | AOR_1_592084 | -
5,6,7,8-tetrahydrofolate:NAD+ oxidoreductase | H(+) + NADH(2-) + dihydrofolate(2-) <-> (6S)-5,6,7,8-tetrahydrofolate + NAD(+) | intracellular | 1.5.1.3 | AOR_1_592084 | -
5,6,7,8-tetrahydrofolate:NAD+ oxidoreductase | 2 H(+) + 2 NADH(2-) + folate <-> (6S)-5,6,7,8-tetrahydrofolate + 2 NAD(+) | intracellular | 1.5.1.3 | AOR_1_592084 | -
5,6,7,8-tetrahydrofolate:NADP+ oxidoreductase | H(+) + dihydrofolate(2-) + NADPH <-> NADP(+) + (6S)-5,6,7,8-tetrahydrofolate | intracellular | 1.5.1.3 | AOR_1_592084 | -
dihydrofolate:NADP+ oxidoreductase | H(+) + NADPH + folate <-> dihydrofolate(2-) + NADP(+) | intracellular | 1.5.1.3 | AOR_1_592084 | -
7,8-dihydropteroate:L-glutamate ligase (ADP-forming) | H(+) + dihydrofolate(2-) + ADP + phosphate <-> ATP + L-glutamate + 7,8-dihydropteroate | intracellular | 6.3.2.12, 6.3.2.17 | AOR_1_1322144 or AOR_1_1608144 or AOR_1_506184 | -
2-amino-4-hydroxy-6-hydroxymethyl-7,8-dihydropteridine-diphosphate:4-aminobenzoate 2-amino-4-hydroxydihydropteridine-6-methenyltransferase | 2-Amino-4-hydroxy-6-hydroxymethyl-7,8-dihydropteridine diphosphate + 4-aminobenzoate <-> diphosphate(3-) + 7,8-dihydropteroate | intracellular | 2.5.1.15 | AOR_1_1118054 | -
2-amino-4-hydroxy-6-hydroxymethyl-7,8-dihydropteridine:4-aminobenzoate 2-amino-4-hydroxydihydropteridine-6-methenyltransferase | H2O + 7,8-dihydropteroate <-> 4-aminobenzoate + 2-amino-6-(hydroxymethyl)-7,8-dihydropteridin-4-ol | intracellular | 2.5.1.15 | AOR_1_1118054 | -
ATP:2-amino-4-hydroxy-6-hydroxymethyl-7,8-dihydropteridine 6'-pyrophosphotransferase | H(+) + 2-Amino-4-hydroxy-6-hydroxymethyl-7,8-dihydropteridine diphosphate + AMP <-> ATP + 2-amino-6-(hydroxymethyl)-7,8-dihydropteridin-4-ol | intracellular | 2.7.6.3 | AOR_1_1118054 | -
GTP 8,9-lyase (cyclic pyranopterin monophosphate-forming) | H2O + GTP <-> diphosphate(3-) + cyclic pyranopterin monophosphate hydrate | intracellular | 4.1.99.18 | AOR_1_1860174 | -
R09395 | cyclic pyranopterin monophosphate hydrate + 2 a sulfur acceptor <-> Molybdopterin | intracellular | - | AOR_1_1274084 | -
chorismate:L-glutamine aminotransferase | chorismate(2-) + L-glutamine zwitterion <-> 4-amino-4-deoxychorismate(1-) + L-glutamate | intracellular | 2.6.1.85 | AOR_1_106114 | -
Tetrahydrofolyl-[Glu](n):L-glutamate gamma-ligase (ADP-forming) | Tetrahydrofolyl-[Glu](n) + ATP + L-glutamate <-> Tetrahydrofolyl-[Glu](n) + ADP + phosphate | intracellular | 6.3.2.17 | AOR_1_1322144 or AOR_1_1608144 or AOR_1_506184 | -
Tetrahydrofolate:L-glutamate gamma-ligase (ADP-forming) | ATP + (6S)-5,6,7,8-tetrahydrofolate + L-glutamate <-> a tetrahydrofolate-glutamate + ADP + phosphate | intracellular | 6.3.2.17 | AOR_1_1322144 or AOR_1_1608144 or AOR_1_506184 | -
5,6,7,8-tetrahydrofolate:NADP+ oxidoreductase | 2 H(+) + 2 NADPH + folate <-> 2 NADP(+) + (6S)-5,6,7,8-tetrahydrofolate | intracellular | 1.5.1.3 | AOR_1_592084 | -
2-Amino-4-hydroxy-6-(erythro-1,2,3-trihydroxypropyl) dihydropteridine triphosphate hydrolase | H(+) + H2O + 7,8-dihydroneopterin 3'-triphosphate(4-) <-> 2,5-Diamino-6-(5'-triphosphoryl-3',4'-trihydroxy-2'-oxopentyl)- amino-4-oxopyrimidine | intracellular | 3.5.4.16 | AOR_1_842134 | -
2,5-Diaminopyrimidine nucleoside triphosphate mutase | H(+) + triaminopyrimidine triphosphate <-> 2,5-Diamino-6-(5'-triphosphoryl-3',4'-trihydroxy-2'-oxopentyl)- amino-4-oxopyrimidine | intracellular | 3.5.4.16 | AOR_1_842134 | -
GTP 8,9-hydrolase | H(+) + H2O + GTP <-> Formamidopyrimidine nucleoside triphosphate | intracellular | 3.5.4.16 | AOR_1_842134 | -
formamidopyrimidine nucleoside triphosphate amidohydrolase | H2O + Formamidopyrimidine nucleoside triphosphate <-> 2 H(+) + formate + triaminopyrimidine triphosphate | intracellular | 3.5.4.16 | AOR_1_842134 | -
2-Amino-4-hydroxy-6-(erythro-1,2,3-trihydroxypropyl) dihydropteridine triphosphate phosphohydrolase (alkaline optimum) | 3 H2O + 7,8-dihydroneopterin 3'-triphosphate(4-) <-> 2 H(+) + 3 phosphate + 7,8-dihydroneopterin | intracellular | 3.1.3.1 | AOR_1_486094 or AOR_1_500174 or AOR_1_984134 | -

Subsystem: Folate biosynthesis